One subsystem of 2702.478 (emmamglass/bacterialvaginosis_interactions), a genome-scale metabolic model of Gardnerella vaginalis: 5 reactions and 5 genes.
The model file names no subsystems; reactions are grouped by the subsystem or pathway that their identifiers have in BiGG, VMH, KEGG or MetaCyc, so a group may be only a fragment of its pathway.
Gene identifiers with a prefix, such as aad:TC41_0457, appear to be sequence matches in KEGG and can belong to other species.

- 5-Carboxy-2-oxohept-3-enedioate + H+ → 2-Hydroxyhepta-2,4-dienedioate + CO2 in the cytosol. 5-Oxopent-3-ene-1,2,5-tricarboxylate carboxy-lyase (EC 4.1.1.68), encoded by aad:TC41_0457.
- 2-Oxohept-3-enedioate ⇌ 2-Hydroxyhepta-2,4-dienedioate in the cytosol. rxn02885 (EC 5.3.2.M1, 5.3.3.-), encoded by aad:TC41_0457.
- 3,4-Dihydroxymandelaldehyde + NADH + H+ ⇌ 3,4-Dihydroxyphenylethyleneglycol + NAD in the cytosol. 3,4-Dihydroxyphenylglycolaldehyde Reductase (EC 1.1.1.1), encoded by gvh:HMPREF9231_0240 or gvg:HMPREF0421_20841.
- p-hydroxyphenylpyruvate → 4-Hydroxy-enol-phenylpyruvate in the cytosol. 3-(4-Hydroxyphenyl)pyruvate keto-enol-isomerase (EC 5.3.2.1), encoded by nop:Nos7524_1812.
- L-Dopa + O2 → 4-(L-Alanin-3-yl)-2-hydroxy-cis,cis-muconate 6-semialdehyde + H+ in the cytosol. 3,4-Dihydroxy-L-Phenylalanine:Oxygen 4,5-Oxidoreductase (Recyclizing) (EC 1.13.11.-, 1.13.11.29), encoded by mtv:RVBD_0781.

Subsystem: Tyrosine metabolism